One subsystem of Microcystis_aeruginosa_PCC_9717_net_KBase_model (jackmeersman/ComputationalBiologyResearch), a genome-scale metabolic model of Microcystis aeruginosa PCC 9717: 5 reactions and 9 genes.
The model file names no subsystems; reactions are grouped by the subsystem or pathway that their identifiers have in BiGG, VMH, KEGG or MetaCyc, so a group may be only a fragment of its pathway.

1. Sedoheptulose 1,7-bisphosphate D-glyceraldehyde-3-phosphate-lyase, EC 4.1.2.-, 4.1.2.13
   Sedoheptulose 1,7-bisphosphate ⇌ Glycerone-phosphate + D-Erythrose4-phosphate  (cytosol_0)
   Genes: kb|g.24957.CDS.1150

2. D Fructose 6 phosphate D glyceraldehyde 3 phosphate glycolaldehyde transferase, EC 2.2.1.1
   D-fructose-6-phosphate + Glyceraldehyde3-phosphate ⇌ D-Xylulose5-phosphate + D-Erythrose4-phosphate  (cytosol_0)
   Genes: ((kb|g.24957.CDS.3005 or kb|g.24957.CDS.1772)) or ((kb|g.24957.CDS.4432)) or ((kb|g.24957.CDS.4742))

3. Sedoheptulose 1,7-bisphosphate 1-phosphohydrolase, EC 3.1.3.11, 3.1.3.37
   H2O + Sedoheptulose 1,7-bisphosphate → Phosphate + Sedoheptulose7-phosphate  (cytosol_0)
   Genes: kb|g.24957.CDS.389

4. 3 phospho D glycerate carboxy lyase dimerizing D ribulose 1 5 bisphosphate forming, EC 4.1.1.39
   H2O + CO2 + D-Ribulose 1,5-bisphosphate ⇌ 2 H+ + 2 3-Phosphoglycerate  (cytosol_0)
   Genes: ((kb|g.24957.CDS.1392)) or ((kb|g.24957.CDS.1498))

5. D fructose 6 phosphate D erythrose 4 phosphate lyase adding phosphate acetyl phosphate forming, EC 4.1.2.22
   Phosphate + D-fructose-6-phosphate → H2O + Acetylphosphate + D-Erythrose4-phosphate  (cytosol_0)
   Genes: kb|g.24957.CDS.4314

Subsystem: Carbon fixation in photosynthetic organisms